AGORA2 Stenotrophomonas maltophilia PML168: Ubiquinone and other terpenoid-quinone biosynthesis
Organism: Stenotrophomonas maltophilia PML168
16 reactions and 10 genes.

1. oxidoreductase (2OMMBOX), EC 1.14.13.-
   2-Octaprenyl-3-methyl-6-methoxy-1,4-benzoquinone + NADPH + O2 → H2O + NADP+ + 2-Octaprenyl-3-methyl-5-hydroxy-6-methoxy-1,4-benzoquinone  (cytosol)
   Genes: 1118235.3.2020_16.peg or 1118235.3.2898_16.peg

2. 3-demethylubiquinone-9 3-o-methyltransferase (DMQMT2), EC 2.1.1.64
   S-Adenosyl-L-methionine + 2-Octaprenyl-3-methyl-5-hydroxy-6-methoxy-1,4-benzoquinone ⇌ S-Adenosyl-L-homocysteine + Ubiquinone-8  (cytosol)
   Genes: 1118235.3.431_11.peg or 1118235.3.431_11.peg

3. S-adenosylmethione:2-demthylmenaquinone methyltransferase (menaquinone 8) (AMMQT8r)
   2-Demethylmenaquinone 8 + S-Adenosyl-L-methionine ⇌ S-Adenosyl-L-homocysteine + H+ + Menaquinone 8  (cytosol)
   Genes: 1118235.3.3659.peg

4. Chorismate pyruvate lyase (CHRPL), EC 4.1.3.40
   chorismate → 4-hydroxybenzoate + Pyruvate  (cytosol)

5. Hydroxybenzoate octaprenyltransferase (HBZOPT), EC 2.5.1.39
   4-hydroxybenzoate + all-trans-Octaprenyl diphosphate → 3-Octaprenyl-4-hydroxybenzoate + Diphosphate  (cytosol)
   Genes: 1118235.3.2825_4.peg

6. Octaprenyl-hydroxybenzoate decarboxylase (OPHBDC), EC 4.1.1.-
   3-Octaprenyl-4-hydroxybenzoate + H+ → 2-Octaprenylphenol + CO2  (cytosol)

7. R04987 (NOPHMO), EC 1.14.13.-
   2-Octaprenylphenol + H+ + NADPH + O2 → 2-Octaprenyl-6-hydroxyphenol + H2O + NADP+  (cytosol)
   Genes: 1118235.3.31.peg

8. 2-octaprenyl-6-hydroxyphenol methylase (OHPHM), EC 2.1.1.222, 2.1.1.64
   2-Octaprenyl-6-hydroxyphenol + S-Adenosyl-L-methionine → 2-Octaprenyl-6-methoxyphenol + S-Adenosyl-L-homocysteine + H+  (cytosol)
   Genes: 1118235.3.431_11.peg or 1118235.3.431_11.peg

9. 2-octaprenyl-6-methoxyphenol hydroxylase (2OMPHH), EC 1.14.13.-
   2-Octaprenyl-6-methoxyphenol + O2 → 2-Octaprenyl-6-methoxy-1,4-benzoquinone + H2O  (cytosol)
   Genes: 1118235.3.32.peg

10. 2-octaprenyl-6-methoxyphenol hydroxylase (anaerobic) (OMPHHX3), EC 1.14.13.-
   2-Octaprenyl-6-methoxyphenol + 2 ATP + 3 H2O + NAD+ → 2-Octaprenyl-6-methoxy-1,4-benzoquinol + 2 ADP + 3 H+ + NADH + 2 phosphate  (cytosol)

11. 2-Octaprenyl-6-methoxy-benzoquinol methylase (OMBZLM), EC 2.1.1.201
   2-Octaprenyl-6-methoxy-1,4-benzoquinol + S-Adenosyl-L-methionine → 2-Octaprenyl-3-methyl-6-methoxy- 1,4-benzoquinol + S-Adenosyl-L-homocysteine + H+  (cytosol)

12. 2-Octaprenyl-3-methyl-6-methoxy-1,4-benzoquinol hydroxylase (anaerobic) (OMMBLHX3), EC 1.14.13.-
   2-Octaprenyl-3-methyl-6-methoxy- 1,4-benzoquinol + 2 ATP + 3 H2O + NAD+ → 2-Octaprenyl-3-methyl-5-hydroxy-6-methoxy-1,4-benzoquinol + 2 ADP + 3 H+ + NADH + 2 phosphate  (cytosol)

13. 3-Dimethylubiquinonol 3-methyltransferase (DMQMT), EC 2.1.1.64
   2-Octaprenyl-3-methyl-5-hydroxy-6-methoxy-1,4-benzoquinol + S-Adenosyl-L-methionine → S-Adenosyl-L-homocysteine + H+ + Ubiquinol-8  (cytosol)

14. 2-Octaprenylphenol hydroxylase (anaerobic) (OPHHX3)
   2-Octaprenylphenol + 2 ATP + 3 H2O + NAD+ → 2-Octaprenyl-6-hydroxyphenol + 2 ADP + 3 H+ + NADH + 2 phosphate  (cytosol)

15. 1,4-dihydroxy-2-naphthoyl-CoA synthase (DHNAS)
   H+ + O-Succinylbenzoyl-CoA → 1,4-Dihydroxy-2-naphthoyl-CoA + H2O  (cytosol)
   Genes: WP_019182969.1 or BN96_RS03000

16. 1,4-dihydroxy-2-naphthoyl-CoA hydrolase (NCOAH)
   1,4-Dihydroxy-2-naphthoyl-CoA + H2O → CoA + 1,4-Dihydroxy-2-naphthoate + H+  (cytosol)
   Genes: 1118235.3.2516.peg

Genes: 1118235.3.2020_16.peg, 1118235.3.2898_16.peg, 1118235.3.32.peg, 1118235.3.3659.peg, WP_019182969.1, BN96_RS03000, 1118235.3.431_11.peg, 1118235.3.2825_4.peg, 1118235.3.2516.peg, 1118235.3.31.peg